Pathway: Metabolic pathways - Triplophysa rosa (part 5 of 14)
KEGG pathway tros01100
Organism: Triplophysa rosa (Eukaryotes > Animals > Fishes > Cypriniformes)
Projected from a reference pathway through KEGG orthologs, so not all of it need apply to this organism.

Triacylglycerol biosynthesis (module M00089, complete in this genome):
4. 1,2-Diacyl-sn-glycerol <=> Triacylglycerol. Triacylglycerol + CoA <=> 1,2-Diacyl-sn-glycerol + Acyl-CoA (R02251, EC 2.3.1.20). Catalysed by diacylglycerol O-acyltransferase 1: dgat1b (130558285), dgat1a (130567201); diacylglycerol O-acyltransferase 2: dgat2 (130546045), mogat3b (130570796).

UDP-GlcNAc biosynthesis, eukaryotes, Fru-6P => UDP-GlcNAc (module M00892, complete in this genome):
1. D-Fructose 6-phosphate <=> D-Glucosamine 6-phosphate. L-Glutamine + D-Fructose 6-phosphate <=> L-Glutamate + D-Glucosamine 6-phosphate (R00768, EC 2.6.1.16). Catalysed by glutamine---fructose-6-phosphate transaminase (isomerizing): gfpt1 (130567919), gfpt2 (130570578).
2. D-Glucosamine 6-phosphate <=> N-Acetyl-D-glucosamine 6-phosphate. Acetyl-CoA + D-Glucosamine 6-phosphate <=> CoA + N-Acetyl-D-glucosamine 6-phosphate (R02058, EC 2.3.1.4). Catalysed by glucosamine-phosphate N-acetyltransferase: gnpnat1 (130560764).
3. N-Acetyl-D-glucosamine 6-phosphate <=> N-Acetyl-alpha-D-glucosamine 1-phosphate (R08193, EC 5.4.2.3). Catalysed by phosphoacetylglucosamine mutase: pgm3 (130547961).
4. N-Acetyl-alpha-D-glucosamine 1-phosphate <=> UDP-N-acetyl-alpha-D-glucosamine. UTP + N-Acetyl-alpha-D-glucosamine 1-phosphate <=> Diphosphate + UDP-N-acetyl-alpha-D-glucosamine (R00416, EC 2.7.7.23). Catalysed by UDP-N-acetylglucosamine/UDP-N-acetylgalactosamine diphosphorylase: uap1 (130557315), uap1l1 (130569875).

Proline metabolism (module M00972, complete in this genome):
1. L-Ornithine <=> L-Glutamate 5-semialdehyde. L-Ornithine + 2-Oxoglutarate <=> L-Glutamate 5-semialdehyde + L-Glutamate (R00667, EC 2.6.1.13). Catalysed by ornithine--oxo-acid transaminase: oat (130569614).
2. L-Glutamate 5-semialdehyde <=> (S)-1-Pyrroline-5-carboxylate. L-Glutamate 5-semialdehyde <=> (S)-1-Pyrroline-5-carboxylate + H2O (R03314). Non-enzymatic.
3. (S)-1-Pyrroline-5-carboxylate <=> L-Proline. L-Proline + NAD+ <=> (S)-1-Pyrroline-5-carboxylate + NADH + H+ (R01248, EC 1.5.1.2). Catalysed by pyrroline-5-carboxylate reductase: 130549853, pycr3 (130565902), pycr1b (130571727). Alternatively: L-Proline + NADP+ <=> (S)-1-Pyrroline-5-carboxylate + NADPH + H+ (R01251, EC 1.5.1.2). Catalysed by pyrroline-5-carboxylate reductase: 130549853, pycr3, pycr1b.
4. L-Proline <=> (S)-1-Pyrroline-5-carboxylate. L-Proline + Quinone <=> (S)-1-Pyrroline-5-carboxylate + Hydroquinone (R01253, EC 1.5.5.2). Catalysed by proline dehydrogenase: prodhb (130563515), prodha (130570199).

GPI-anchor remodeling (module M00983, complete in this genome):
1. C22970 <=> C22971. C22970 + H2O <=> C22971 + Hexadecanoic acid (R13398, EC 3.-.-.-). Catalysed by GPI inositol-deacylase: pgap1 (130555653).
2. C22971 <=> C22963. C22971 + H2O <=> C22963 + Ethanolamine phosphate (R13399, EC 3.1.-.-). Catalysed by ethanolamine phosphate phosphodiesterase: mppe1 (130550637).
3. C22963 <=> C22964. C22963 + H2O <=> C22964 + Unsaturated fatty acid (R13394, EC 3.1.1.-). Catalysed by post-GPI attachment to proteins factor 3: pgap3 (130569319).
4. C22964 <=> C22965. C22964 + Stearoyl-CoA <=> C22965 + CoA (R13396, EC 2.3.1.-). Catalysed by post-GPI attachment to proteins factor 2: pgap2 (130570691).

Serine biosynthesis, glycerate-3P => serine (module M00020, complete in this genome):
1. 3-Phospho-D-glycerate <=> 3-Phosphonooxypyruvate. 3-Phospho-D-glycerate + NAD+ <=> 3-Phosphonooxypyruvate + NADH + H+ (R01513, EC 1.1.1.95). Catalysed by D-3-phosphoglycerate dehydrogenase / 2-oxoglutarate reductase: phgdh (130555754), 130556151.
2. 3-Phosphonooxypyruvate <=> O-Phospho-L-serine. O-Phospho-L-serine + 2-Oxoglutarate <=> 3-Phosphonooxypyruvate + L-Glutamate (R04173, EC 2.6.1.52). Catalysed by phosphoserine aminotransferase: psat1 (130549710).
3. O-Phospho-L-serine <=> L-Serine. O-Phospho-L-serine + H2O <=> L-Serine + Orthophosphate (R00582, EC 3.1.3.3). Catalysed by phosphoserine phosphatase: psph (130564533).

GABA (gamma-Aminobutyrate) shunt (module M00027, complete in this genome):
1. L-Glutamate <=> 4-Aminobutanoate. L-Glutamate <=> 4-Aminobutanoate + CO2 (R00261, EC 4.1.1.15). Catalysed by glutamate decarboxylase: gad2 (130547015), gad3 (130554394), gad1a (130556007), gad1b (130556953).
2. 4-Aminobutanoate <=> Succinate semialdehyde. 4-Aminobutanoate + 2-Oxoglutarate <=> Succinate semialdehyde + L-Glutamate (R01648, EC 2.6.1.19). Catalysed by 4-aminobutyrate aminotransferase / (S)-3-amino-2-methylpropionate transaminase: abat (130561361).
3. Succinate semialdehyde <=> Succinate. Succinate semialdehyde + NAD+ + H2O <=> Succinate + NADH + H+ (R00713, EC 1.2.1.24). Catalysed by succinate-semialdehyde dehydrogenase: aldh5a1 (130557954).

C10-C20 isoprenoid biosynthesis, non-plant eukaryotes (module M00367, complete in this genome):
1. Dimethylallyl diphosphate + Isopentenyl diphosphate <=> Geranyl diphosphate. Dimethylallyl diphosphate + Isopentenyl diphosphate <=> Diphosphate + Geranyl diphosphate (R01658, EC 2.5.1.1). Catalysed by farnesyl diphosphate synthase: fdps (130558011); geranylgeranyl diphosphate synthase, type III: ggps1 (130559709).
2. Geranyl diphosphate + Isopentenyl diphosphate <=> trans,trans-Farnesyl diphosphate. Geranyl diphosphate + Isopentenyl diphosphate <=> Diphosphate + trans,trans-Farnesyl diphosphate (R02003, EC 2.5.1.10). Catalysed by farnesyl diphosphate synthase: fdps; geranylgeranyl diphosphate synthase, type III: ggps1.
3. trans,trans-Farnesyl diphosphate + Isopentenyl diphosphate <=> Geranylgeranyl diphosphate. trans,trans-Farnesyl diphosphate + Isopentenyl diphosphate <=> Diphosphate + Geranylgeranyl diphosphate (R02061, EC 2.5.1.29). Catalysed by geranylgeranyl diphosphate synthase, type III: ggps1.

Inositol phosphate metabolism, Ins(1,3,4)P3 => phytate (module M00132, complete in this genome):
1. 1D-myo-Inositol 1,3,4-trisphosphate <=> 1D-myo-Inositol 1,3,4,6-tetrakisphosphate. ATP + 1D-myo-Inositol 1,3,4-trisphosphate <=> ADP + 1D-myo-Inositol 1,3,4,6-tetrakisphosphate (R03429, EC 2.7.1.159). Catalysed by inositol-1,3,4-trisphosphate 5/6-kinase / inositol-tetrakisphosphate 1-kinase: itpk1b (130560007), itpk1a (130566111).
2. 1D-myo-Inositol 1,3,4,6-tetrakisphosphate <=> 1D-myo-Inositol 1,3,4,5,6-pentakisphosphate. ATP + 1D-myo-Inositol 1,3,4,6-tetrakisphosphate <=> ADP + 1D-myo-Inositol 1,3,4,5,6-pentakisphosphate (R03478, EC 2.7.1.140). Catalysed by inositol-polyphosphate multikinase: ipmka (130559677), ipmkb (130569635).
3. 1D-myo-Inositol 1,3,4,5,6-pentakisphosphate <=> Phytic acid. Phytic acid + ADP <=> 1D-myo-Inositol 1,3,4,5,6-pentakisphosphate + ATP (R05202, EC 2.7.1.158). Catalysed by inositol-pentakisphosphate 2-kinase: ippk (130548664).

Glycosaminoglycan biosynthesis, chondroitin sulfate backbone (module M00058, complete in this genome):
1. (Gal)2 (GlcA)1 (Xyl)1 (Ser)1 <=> (Gal)2 (GalNAc)1 (GlcA)1 (Xyl)1 (Ser)1. UDP-N-acetyl-D-galactosamine + G00157 <=> UDP + G00158 (R05929, EC 2.4.1.174). Catalysed by chondroitin sulfate N-acetylgalactosaminyltransferase 1/2: csgalnact1a (130546355), csgalnact2 (130559354), csgalnact1b (130567628).
2. (Gal)2 (GalNAc)1 (GlcA)1 (Xyl)1 (Ser)1 <=> (Gal)2 (GalNAc)1 (GlcA)2 (Xyl)1 (Ser)1. UDP-D-glucuronate + G00158 <=> UDP + G00159 (R05931, EC 2.4.1.226). Catalysed by chondroitin polymerizing factor: chpfa (130556032), chpfb (130556437); chondroitin polymerizing factor 2: chpf2 (130561522); chondroitin sulfate synthase: chsy3 (130545703), chsy1 (130552166).
3. (Gal)2 (GalNAc)1 (GlcA)2 (Xyl)1 (Ser)1 <=> (Gal)2 (GalNAc)2 (GlcA)2 (Xyl)1 (Ser)1. UDP-N-acetyl-D-galactosamine + G00159 <=> UDP + G00160 (R05932, EC 2.4.1.175). Catalysed by chondroitin polymerizing factor: chpfa, chpfb; chondroitin sulfate synthase: chsy3, chsy1.

Glycosaminoglycan biosynthesis, heparan sulfate backbone (module M00059, complete in this genome):
1. (Gal)2 (GlcA)1 (Xyl)1 (Ser)1 <=> (Gal)2 (GlcA)1 (GlcNAc)1 (Xyl)1 (Ser)1. UDP-N-acetyl-D-glucosamine + G00157 <=> UDP + G00162 (R05930, EC 2.4.1.223). Catalysed by alpha-1,4-N-acetylglucosaminyltransferase EXTL2: extl2 (130554392); alpha-1,4-N-acetylglucosaminyltransferase EXTL3: extl3 (130566024).
2. (Gal)2 (GlcA)1 (GlcNAc)1 (Xyl)1 (Ser)1 <=> (Gal)2 (GlcA)2 (GlcNAc)1 (Xyl)1 (Ser)1. UDP-D-glucuronate + G00162 <=> UDP + G00163 (R05935, EC 2.4.1.225). Catalysed by glucuronyl/N-acetylglucosaminyl transferase EXT1: 130551302, ext1a (130557989), ext1b (130566509), 130566756; glucuronyl/N-acetylglucosaminyl transferase EXT2: ext2 (130556169).
3. (Gal)2 (GlcA)2 (GlcNAc)1 (Xyl)1 (Ser)1 <=> (Gal)2 (GlcA)2 (GlcNAc)2 (Xyl)1 (Ser)1. UDP-N-acetyl-D-glucosamine + G00163 <=> UDP + G00164 (R05936, EC 2.4.1.224). Catalysed by alpha-1,4-N-acetylglucosaminyltransferase EXTL3: extl3.

Creatine pathway (module M00047, complete in this genome):
1. L-Arginine <=> Guanidinoacetate. L-Arginine + Glycine <=> L-Ornithine + Guanidinoacetate (R00565, EC 2.1.4.1). Catalysed by glycine amidinotransferase: gatm (130562843).
2. Guanidinoacetate <=> Creatine. S-Adenosyl-L-methionine + Guanidinoacetate <=> S-Adenosyl-L-homocysteine + Creatine (R01883, EC 2.1.1.2). Catalysed by guanidinoacetate N-methyltransferase: gamt (130571317).
3. Creatine <=> Phosphocreatine. ATP + Creatine <=> ADP + Phosphocreatine (R01881, EC 2.7.3.2). Catalysed by creatine kinase: ckmt2a (130545856), ckmt1 (130551620), 130551621, ckba (130559699), ckbb (130565435); creatine kinase M-type: ckma (130549049), zgc:172076 (130559839), ckmb (130565182).
4. Phosphocreatine <=> Creatinine. Phosphocreatine <=> Creatinine + Orthophosphate (R07420). Non-enzymatic.

Proline biosynthesis, glutamate => proline (module M00015, complete in this genome):
1. L-Glutamate <=> L-Glutamyl 5-phosphate. ATP + L-Glutamate <=> ADP + L-Glutamyl 5-phosphate (R00239, EC 2.7.2.11). Catalysed by delta-1-pyrroline-5-carboxylate synthetase: aldh18a1 (130569561).
2. L-Glutamyl 5-phosphate <=> L-Glutamate 5-semialdehyde. L-Glutamate 5-semialdehyde + Orthophosphate + NADP+ <=> L-Glutamyl 5-phosphate + NADPH + H+ (R03313, EC 1.2.1.41). Catalysed by delta-1-pyrroline-5-carboxylate synthetase: aldh18a1.
3. L-Glutamate 5-semialdehyde <=> (S)-1-Pyrroline-5-carboxylate. L-Glutamate 5-semialdehyde <=> (S)-1-Pyrroline-5-carboxylate + H2O (R03314). Non-enzymatic.
4. (S)-1-Pyrroline-5-carboxylate <=> L-Proline. Reaction R01251 (130549853, pycr3, pycr1b), as in step 3 of module M00972.

Acylglycerol degradation (module M00098, complete in this genome):
1. Triacylglycerol <=> 1,2-Diacyl-sn-glycerol. Triacylglycerol + H2O <=> 1,2-Diacyl-sn-glycerol + Fatty acid (R02250, EC 3.1.1.3). Catalysed by bile salt-stimulated lipase: cel.2 (130570564); patatin-like phospholipase domain-containing protein 3: pnpla3 (130547535), 130552214; patatin-like phospholipase domain-containing protein 2: pnpla2 (130551794); hepatic triacylglycerol lipase: 130551633; endothelial lipase: lipg (130567988).
2. 1,2-Diacyl-sn-glycerol <=> 1-Acylglycerol. 1,2-Diacyl-sn-glycerol + H2O <=> 1-Acylglycerol + Fatty acid (R02687, EC 3.1.1.3). Catalysed by bile salt-stimulated lipase: cel.2; patatin-like phospholipase domain-containing protein 3: pnpla3, 130552214; patatin-like phospholipase domain-containing protein 2: pnpla2; hepatic triacylglycerol lipase: 130551633; endothelial lipase: lipg.
3. 1-Acylglycerol <=> Glycerol. 1-Acylglycerol + H2O <=> Glycerol + Fatty acid (R01351, EC 3.1.1.23). Catalysed by acylglycerol lipase: mgll (130567865); abhydrolase domain-containing protein 16A: abhd16a (130558458).

Propanoyl-CoA metabolism, propanoyl-CoA => succinyl-CoA (module M00741, complete in this genome):
1. Propanoyl-CoA <=> (S)-Methylmalonyl-CoA. ATP + Propanoyl-CoA + HCO3- <=> ADP + Orthophosphate + (S)-Methylmalonyl-CoA (R01859, EC 6.4.1.3). Catalysed by propionyl-CoA carboxylase alpha subunit: pcca (130552576); propionyl-CoA carboxylase beta subunit: pccb (130554030).
2. (S)-Methylmalonyl-CoA <=> (R)-Methylmalonyl-CoA. (R)-Methylmalonyl-CoA <=> (S)-Methylmalonyl-CoA (R02765, EC 5.1.99.1). Catalysed by methylmalonyl-CoA/ethylmalonyl-CoA epimerase: mcee (130552668).
3. (R)-Methylmalonyl-CoA <=> Succinyl-CoA (R00833, EC 5.4.99.2). Catalysed by methylmalonyl-CoA mutase: mmut (130565490).

UDP-Glc biosynthesis, Glc => UDP-Glc (module M00549, complete in this genome):
1. alpha-D-Glucose <=> alpha-D-Glucose 6-phosphate. Reaction R01786 (hkdc1, hk1, hk2, gck), as in step 1 of module M00001.
2. alpha-D-Glucose 6-phosphate <=> D-Glucose 1-phosphate. D-Glucose 1-phosphate <=> alpha-D-Glucose 6-phosphate (R00959, EC 5.4.2.2). Catalysed by phosphoglucomutase: 130554382, pgm1 (130557325); phosphoglucomutase / phosphopentomutase: pgm2 (130552486).
3. D-Glucose 1-phosphate <=> UDP-glucose. UTP + D-Glucose 1-phosphate <=> Diphosphate + UDP-glucose (R00289, EC 2.7.7.9). Catalysed by UTP--glucose-1-phosphate uridylyltransferase: ugp2a (130553451), ugp2b (130560380).

Betaine biosynthesis, choline => betaine (module M00555, complete in this genome):
1. Choline <=> Betaine aldehyde. Choline + Acceptor <=> Betaine aldehyde + Reduced acceptor (R01025, EC 1.1.99.1). Catalysed by choline dehydrogenase: chdh (130568355).
2. Betaine aldehyde <=> Betaine. Betaine aldehyde + NAD+ + H2O <=> Betaine + NADH + 2 H+ (R02565, EC 1.2.1.8). Catalysed by aldehyde dehydrogenase family 7 member A1: aldh7a1. Alternatively: Betaine aldehyde + NADP+ + H2O <=> Betaine + NADPH + 2 H+ (R02566, EC 1.2.1.8). Catalysed by aldehyde dehydrogenase family 7 member A1: aldh7a1.

Glycosphingolipid biosynthesis, ganglio series, LacCer => GT3 (module M00069, complete in this genome):
1. Lactosylceramide <=> GM3. CMP-N-acetylneuraminate + Lactosylceramide <=> CMP + GM3 (R05937, EC 2.4.3.9). Catalysed by lactosylceramide alpha-2,3-sialyltransferase (sialyltransferase 9): st3gal5 (130551217).
2. GM3 <=> GD3. CMP-N-acetylneuraminate + GM3 <=> CMP + GD3 (R05940, EC 2.4.3.8). Catalysed by alpha-N-acetylneuraminate alpha-2,8-sialyltransferase (sialyltransferase 8A): st8sia1 (130547566).
3. GD3 <=> GT3. CMP-N-acetylneuraminate + GD3 <=> CMP + GT3 (R05947, EC 2.4.3.8). Catalysed by alpha-N-acetyl-neuraminate alpha-2,8-sialyltransferase (sialyltransferase 8E): st8sia5 (130570335); alpha-N-acetylneuraminate alpha-2,8-sialyltransferase (sialyltransferase 8A): st8sia1.

Phosphatidylcholine (PC) biosynthesis, choline => PC (module M00090, complete in this genome):
1. Choline <=> Choline phosphate. ATP + Choline <=> ADP + Choline phosphate (R01021, EC 2.7.1.32). Catalysed by choline/ethanolamine kinase: chkb (130562747), chka (130562834).
2. Choline phosphate <=> CDP-choline. CTP + Choline phosphate <=> Diphosphate + CDP-choline (R01890, EC 2.7.7.15). Catalysed by choline-phosphate cytidylyltransferase: pcyt1ba (130546998), pcyt1aa (130554303), pcyt1ab (130563147), pcyt1bb (130570617).
3. CDP-choline <=> Phosphatidylcholine. CDP-choline + 1,2-Diacyl-sn-glycerol <=> CMP + Phosphatidylcholine (R01321, EC 2.7.8.2). Catalysed by diacylglycerol cholinephosphotransferase: chpt1 (130547517); choline/ethanolamine phosphotransferase: cept1b (130549090), cept1a (130567793).

Phosphatidylcholine (PC) biosynthesis, PE => PC (module M00091, complete in this genome):
1. Phosphatidylethanolamine <=> Phosphatidyl-N-methylethanolamine. S-Adenosyl-L-methionine + Phosphatidylethanolamine <=> S-Adenosyl-L-homocysteine + Phosphatidyl-N-methylethanolamine (R02056, EC 2.1.1.17). Catalysed by phosphatidylethanolamine/phosphatidyl-N-methylethanolamine N-methyltransferase: 130569351, 130569560.
2. Phosphatidyl-N-methylethanolamine <=> Phosphatidyl-N-dimethylethanolamine. S-Adenosyl-L-methionine + Phosphatidyl-N-methylethanolamine <=> S-Adenosyl-L-homocysteine + Phosphatidyl-N-dimethylethanolamine (R03424, EC 2.1.1.71). Catalysed by phosphatidylethanolamine/phosphatidyl-N-methylethanolamine N-methyltransferase: 130569351, 130569560.
3. Phosphatidyl-N-dimethylethanolamine <=> Phosphatidylcholine. S-Adenosyl-L-methionine + Phosphatidyl-N-dimethylethanolamine <=> S-Adenosyl-L-homocysteine + Phosphatidylcholine (R01320, EC 2.1.1.71). Catalysed by phosphatidylethanolamine/phosphatidyl-N-methylethanolamine N-methyltransferase: 130569351, 130569560.

Phosphatidylethanolamine (PE) biosynthesis, ethanolamine => PE (module M00092, complete in this genome):
1. Ethanolamine <=> Ethanolamine phosphate. ATP + Ethanolamine <=> ADP + Ethanolamine phosphate (R01468, EC 2.7.1.82). Catalysed by ethanolamine kinase: etnk1 (130547702), zgc:113516 (130552265), etnk2 (130571473); choline/ethanolamine kinase: chkb, chka.
2. Ethanolamine phosphate <=> CDP-ethanolamine. CTP + Ethanolamine phosphate <=> Diphosphate + CDP-ethanolamine (R02038, EC 2.7.7.14). Catalysed by ethanolamine-phosphate cytidylyltransferase: pcyt2 (130548704).
3. CDP-ethanolamine <=> Phosphatidylethanolamine. CDP-ethanolamine + 1,2-Diacyl-sn-glycerol <=> CMP + Phosphatidylethanolamine (R02057, EC 2.7.8.1). Catalysed by ethanolaminephosphotransferase: selenoi (130572059); choline/ethanolamine phosphotransferase: cept1b, cept1a.

Arginine biosynthesis, ornithine => arginine (module M00844, complete in this genome):
1. Carbamoyl phosphate + L-Ornithine <=> L-Citrulline. Carbamoyl phosphate + L-Ornithine <=> Orthophosphate + L-Citrulline (R01398, EC 2.1.3.3). Catalysed by ornithine carbamoyltransferase: otc (130548564).
2. L-Citrulline + L-Aspartate <=> N-(L-Arginino)succinate. ATP + L-Citrulline + L-Aspartate <=> AMP + Diphosphate + N-(L-Arginino)succinate (R01954, EC 6.3.4.5). Catalysed by argininosuccinate synthase: ass1 (130570984).
3. N-(L-Arginino)succinate <=> L-Arginine + Fumarate. N-(L-Arginino)succinate <=> Fumarate + L-Arginine (R01086, EC 4.3.2.1). Catalysed by argininosuccinate lyase: asl (130570258).

Glycogen biosynthesis, glucose-1P => glycogen/starch (module M00854, complete in this genome):
1. D-Glucose 1-phosphate <=> UDP-glucose. Reaction R00289 (ugp2a, ugp2b), as in step 3 of module M00549.
2. UDP-glucose <=> Amylose. UDP-glucose + Amylose <=> UDP + Amylose (R00292, EC 2.4.1.11). Catalysed by glycogen synthase: gys2 (130547997), gys1 (130562125); glycogenin: gyg1b (130547458), gyg2 (130552383), gyg1a (130554631).
3. From the substrate of step 1: D-Glucose 1-phosphate <=> ADP-glucose. Reaction R00948. No gene is listed for this step.
4. ADP-glucose <=> Amylose. Reaction R02421. No gene is listed for this step.
5. Amylose <=> Starch (R02110, EC 2.4.1.18). Catalysed by 1,4-alpha-glucan branching enzyme: gbe1b (130564660).

Lipoic acid biosynthesis, animals and bacteria, octanoyl-ACP => dihydrolipoyl-H => dihydrolipoyl-E2 (module M00883, complete in this genome):
1. Octanoyl-[acp] <=> [Glycine cleavage system H]-N6-octanoyl-L-lysine. Octanoyl-[acp] + Glycine cleavage system H <=> [Glycine cleavage system H]-N6-octanoyl-L-lysine + Acyl-carrier protein (R12428, EC 2.3.1.181). Catalysed by lipoyl(octanoyl) transferase 2: lipt2 (130564805).
2. [Glycine cleavage system H]-N6-octanoyl-L-lysine <=> Dihydrolipoylprotein. [Glycine cleavage system H]-N6-octanoyl-L-lysine + [Fe-S] cluster scaffold protein carrying a [4Fe-4S]2+ cluster + 2 S-Adenosyl-L-methionine + 2 Reduced [2Fe-2S] ferredoxin + 8 H+ <=> Dihydrolipoylprotein + [Fe-S] cluster scaffold protein + 2 Hydrogen sulfide + 4 Fe2+ + 2 L-Methionine + 2 5'-Deoxyadenosine + 2 Oxidized [2Fe-2S] ferredoxin (R12424, EC 2.8.1.8). Catalysed by lipoyl synthase: lias (130553541).
3. Dihydrolipoylprotein <=> Enzyme N6-(dihydrolipoyl)lysine. Dihydrolipoylprotein + Lipoyl-carrier protein E2 <=> Glycine cleavage system H + Enzyme N6-(dihydrolipoyl)lysine (R12432, EC 2.3.1.204). Catalysed by lipoyltransferase 1: lipt1 (130553399).

GDP-Man biosynthesis, Man => GDP-Man (module M01015, complete in this genome):
1. D-Mannose <=> D-Mannose 6-phosphate. ATP + D-Mannose <=> ADP + D-Mannose 6-phosphate (R01326, EC 2.7.1.1). Catalysed by hexokinase: hkdc1, hk1, hk2.
2. D-Mannose 6-phosphate <=> D-Mannose 1-phosphate (R01818, EC 5.4.2.8). Catalysed by phosphomannomutase: pmm1 (130550560), pmm2 (130552595).
3. D-Mannose 1-phosphate <=> GDP-mannose. GTP + D-Mannose 1-phosphate <=> Diphosphate + GDP-mannose (R00885, EC 2.7.7.13). Catalysed by mannose-1-phosphate guanylyltransferase: gmppb (130548728), gmppaa (130556166), gmppab (130556756).

Polyamine biosynthesis, arginine => ornithine => putrescine (module M00134, complete in this genome):
1. L-Arginine <=> L-Ornithine. L-Arginine + H2O <=> L-Ornithine + Urea (R00551, EC 3.5.3.1). Catalysed by arginase: arg2 (130558824), arg1 (130569105).
2. L-Ornithine <=> Putrescine. L-Ornithine <=> Putrescine + CO2 (R00670, EC 4.1.1.17). Catalysed by ornithine decarboxylase: odc1 (130560730).

GABA biosynthesis, eukaryotes, putrescine => GABA (module M00135, complete in this genome):
1. Putrescine <=> N-Acetylputrescine. Reaction R01156. No gene is listed for this step.
2. N-Acetylputrescine <=> N4-Acetylaminobutanal. N-Acetylputrescine + H2O + Oxygen <=> N4-Acetylaminobutanal + Ammonia + Hydrogen peroxide (R04025, EC 1.4.3.4). Catalysed by monoamine oxidase: si:ch211-127i16.2 (130545636), maoa (130555952).
3. N4-Acetylaminobutanal <=> 4-Acetamidobutanoate. N4-Acetylaminobutanal + NAD+ + H2O <=> 4-Acetamidobutanoate + NADH + H+ (R05050, EC 1.2.1.3). Catalysed by aldehyde dehydrogenase (NAD+): 130553804, aldh16a1 (130561684), 130562496, aldh3a2a (130564399), aldh3a1 (130564790), 130568833, aldh3a2b (130570191), 130570254; aldehyde dehydrogenase family 9 member A1: aldh9a1b (130554689), 130568025; aldehyde dehydrogenase family 7 member A1: aldh7a1.
4. 4-Acetamidobutanoate <=> 4-Aminobutanoate. Reaction R01987. No gene is listed for this step.

Lactosylceramide biosynthesis (module M00066, complete in this genome):
1. N-Acylsphingosine <=> Glucosylceramide. UDP-glucose + N-Acylsphingosine <=> UDP + Glucosylceramide (R01497, EC 2.4.1.80). Catalysed by ceramide glucosyltransferase: ugcg (130545798).
2. Glucosylceramide <=> Lactosylceramide. Glucosylceramide + UDP-alpha-D-galactose <=> Lactosylceramide + UDP (R03354, EC 2.4.1.274). Catalysed by beta-1,4-galactosyltransferase 6: b4galt6 (130560220).

Glutathione biosynthesis, glutamate => glutathione (module M00118, complete in this genome):
1. L-Glutamate <=> gamma-L-Glutamyl-L-cysteine. ATP + L-Glutamate + L-Cysteine <=> ADP + Orthophosphate + gamma-L-Glutamyl-L-cysteine (R00894, EC 6.3.2.2). Catalysed by glutamate---cysteine ligase catalytic subunit: gclc (130559444); glutamate---cysteine ligase regulatory subunit: gclm (130567598).
2. gamma-L-Glutamyl-L-cysteine <=> Glutathione. ATP + gamma-L-Glutamyl-L-cysteine + Glycine <=> ADP + Orthophosphate + Glutathione (R00497, EC 6.3.2.3). Catalysed by glutathione synthase: gss (130545035).

Cholecalciferol biosynthesis (module M00103, complete in this genome):
1. 7-Dehydrocholesterol <=> Vitamin D3. 7-Dehydrocholesterol + hn <=> Vitamin D3 (R03311). Non-enzymatic.
2. Vitamin D3 <=> Calcidiol. Calcidiol + [Oxidized NADPH---hemoprotein reductase] + H2O <=> Vitamin D3 + [Reduced NADPH---hemoprotein reductase] + Oxygen (R03611, EC 1.14.14.24). Catalysed by vitamin D 25-hydroxylase: cyp2r1 (130564435).
3. Calcidiol <=> Calcitriol. Calcidiol + 2 Reduced adrenal ferredoxin + 2 H+ + Oxygen <=> Calcitriol + Oxidized adrenal ferredoxin + H2O (R03610, EC 1.14.15.18). Catalysed by calcidiol 1-monooxygenase (25-hydroxyvitamin D3 1alpha-hydroxylase): cyp27b1 (130551291).

Sphingosine degradation (module M00100, complete in this genome):
1. Sphingosine <=> Sphingosine 1-phosphate. Sphingosine + ATP <=> Sphingosine 1-phosphate + ADP (R01926, EC 2.7.1.91). Catalysed by sphingosine kinase: sphk2 (130557577), 130561107.
2. Sphingosine 1-phosphate <=> Ethanolamine phosphate. Sphingosine 1-phosphate <=> Ethanolamine phosphate + Hexadecenal (R06516, EC 4.1.2.27). Catalysed by sphinganine-1-phosphate aldolase: sgpl1 (130559630).

Glycosphingolipid biosynthesis, lacto-series, LacCer => Lc4Cer (module M00070, complete in this genome):
1. Lactosylceramide <=> Lc3Cer. UDP-N-acetyl-D-glucosamine + Lactosylceramide <=> UDP + Lc3Cer (R05971, EC 2.4.1.206). Catalysed by beta-1,3-N-acetylglucosaminyltransferase 5: b3gnt5b (130553767), b3gnt5a (130570989).
2. Lc3Cer <=> Lc4Cer. UDP-D-galactose + Lc3Cer <=> UDP + Lc4Cer (R06006, EC 2.4.1.86). Catalysed by beta-1,3-galactosyltransferase 1: b3galt1b (130555819), b3galt1a (130557040); beta-1,3-galactosyltransferase 2: b3galt2 (130548262), b3galt10.1 (130548948), 130549036, 130549243, 130550294, 130554533, b3galt8 (130571375).

Glycogen degradation, glycogen => glucose-6P (module M00855, complete in this genome):
1. Starch <=> D-Glucose 1-phosphate. Starch + Orthophosphate <=> Amylose + D-Glucose 1-phosphate (R02111, EC 2.4.1.1). Catalysed by glycogen phosphorylase: pygl (130559122), pygmb (130559694), pygb (130560056), pygma (130570194); glycogen debranching enzyme: 130546868, agla (130554663).
2. D-Glucose 1-phosphate <=> D-Glucose 6-phosphate (R08639, EC 5.4.2.2). Catalysed by phosphoglucomutase: 130554382, pgm1.

Betaine metabolism, animals, betaine => glycine (module M00974, complete in this genome):
1. Betaine <=> N,N-Dimethylglycine. Betaine + L-Homocysteine <=> N,N-Dimethylglycine + L-Methionine (R02821, EC 2.1.1.5). Catalysed by betaine-homocysteine S-methyltransferase: bhmt (130550720).
2. N,N-Dimethylglycine <=> Sarcosine. Reaction R01565. No gene is listed for this step.
3. Sarcosine <=> Glycine. Sarcosine + Tetrahydrofolate + Electron-transferring flavoprotein <=> Glycine + 5,10-Methylenetetrahydrofolate + Reduced electron-transferring flavoprotein (R00611, EC 1.5.8.3). Catalysed by sarcosine dehydrogenase: sardh (130546400).

GDP-L-Fuc biosynthesis, GDP-Man => GDP-L-Fuc (module M01016, complete in this genome):
1. GDP-mannose <=> GDP-4-dehydro-6-deoxy-D-mannose. GDP-mannose <=> GDP-4-dehydro-6-deoxy-D-mannose + H2O (R00888, EC 4.2.1.47). Catalysed by GDPmannose 4,6-dehydratase: gmds (130565707).
2. GDP-4-dehydro-6-deoxy-D-mannose <=> GDP-L-fucose. GDP-L-fucose + NADP+ <=> GDP-4-dehydro-6-deoxy-D-mannose + NADPH + H+ (R05692, EC 1.1.1.271). Catalysed by GDP-L-fucose synthase: 130565382, 130565689.

GDP-L-Fuc biosynthesis, L-Fuc => GDP-L-Fuc (module M01001, complete in this genome):
1. L-Fucose <=> L-Fucose 1-phosphate. ATP + L-Fucose <=> ADP + L-Fucose 1-phosphate (R03161, EC 2.7.1.52). Catalysed by fucokinase: 130551743.
2. L-Fucose 1-phosphate <=> GDP-L-fucose. GTP + L-Fucose 1-phosphate <=> Diphosphate + GDP-L-fucose (R01951, EC 2.7.7.30). Catalysed by fucose-1-phosphate guanylyltransferase: fpgt (130568233).

Bile acid biosynthesis, cholesterol => cholate/chenodeoxycholate (module M00104, partly present):
1. Cholesterol <=> 7alpha-Hydroxycholesterol. Cholesterol + Oxygen + [Reduced NADPH---hemoprotein reductase] <=> 7alpha-Hydroxycholesterol + [Oxidized NADPH---hemoprotein reductase] + H2O (R01463, EC 1.14.14.23). Catalysed by cholesterol 7alpha-monooxygenase: cyp7a1 (130554717), 130555678.
2. 7alpha-Hydroxycholesterol <=> 7alpha-Hydroxycholest-4-en-3-one. 7alpha-Hydroxycholesterol + NAD+ <=> 7alpha-Hydroxycholest-4-en-3-one + NADH + H+ (R04263, EC 1.1.1.181). Catalysed by cholest-5-ene-3beta,7alpha-diol 3beta-dehydrogenase: hsd3b7 (130561767).
3. 7alpha-Hydroxycholest-4-en-3-one <=> 4-Cholesten-7alpha,12alpha-diol-3-one. 7alpha-Hydroxycholest-4-en-3-one + [Reduced NADPH---hemoprotein reductase] + Oxygen <=> 4-Cholesten-7alpha,12alpha-diol-3-one + [Oxidized NADPH---hemoprotein reductase] + H2O (R04826, EC 1.14.14.139). Catalysed by sterol 12-alpha-hydroxylase: 130554573.
4. 4-Cholesten-7alpha,12alpha-diol-3-one <=> 7alpha,12alpha-Dihydroxy-5beta-cholestan-3-one. 7alpha,12alpha-Dihydroxy-5beta-cholestan-3-one + NADP+ <=> 4-Cholesten-7alpha,12alpha-diol-3-one + NADPH + H+ (R04823, EC 1.3.1.3). Catalysed by 3-oxo-5-beta-steroid 4-dehydrogenase: 130551770.
5. 7alpha,12alpha-Dihydroxy-5beta-cholestan-3-one <=> 3alpha,7alpha,12alpha-Trihydroxy-5beta-cholestane. Reaction R04824 or R04825. No gene is listed for this step.
6. 3alpha,7alpha,12alpha-Trihydroxy-5beta-cholestane <=> 3alpha,7alpha,12alpha,26-Tetrahydroxy-5beta-cholestane. Reaction R04807. No gene is listed for this step.
7. 3alpha,7alpha,12alpha,26-Tetrahydroxy-5beta-cholestane <=> 3alpha,7alpha,12alpha-Trihydroxy-5beta-cholestan-26-al. Reaction R08759. No gene is listed for this step.
8. 3alpha,7alpha,12alpha-Trihydroxy-5beta-cholestan-26-al <=> 3alpha,7alpha,12alpha-Trihydroxy-5beta-cholestanoate. Reaction R08761. No gene is listed for this step.
9. 3alpha,7alpha,12alpha-Trihydroxy-5beta-cholestanoate <=> (25R)-3alpha,7alpha,12alpha-Trihydroxy-5beta-cholestan-26-oyl-CoA. Reaction R08733. No gene is listed for this step.
10. (25R)-3alpha,7alpha,12alpha-Trihydroxy-5beta-cholestan-26-oyl-CoA <=> (25S)-3alpha,7alpha,12alpha-Trihydroxy-5beta-cholestan-26-oyl-CoA (R08734, EC 5.1.99.4). Catalysed by alpha-methylacyl-CoA racemase: amacr (130570067).
11. (25S)-3alpha,7alpha,12alpha-Trihydroxy-5beta-cholestan-26-oyl-CoA <=> (24E)-3alpha,7alpha,12alpha-Trihydroxy-5beta-cholest-24-enoyl-CoA. Reaction R08735. No gene is listed for this step.
12. (24E)-3alpha,7alpha,12alpha-Trihydroxy-5beta-cholest-24-enoyl-CoA <=> (24R,25R)-3alpha,7alpha,12alpha,24-Tetrahydroxy-5beta-cholestanoyl-CoA. (24R,25R)-3alpha,7alpha,12alpha,24-Tetrahydroxy-5beta-cholestanoyl-CoA <=> (24E)-3alpha,7alpha,12alpha-Trihydroxy-5beta-cholest-24-enoyl-CoA + H2O (R04813, EC 4.2.1.107). Catalysed by (3R)-3-hydroxyacyl-CoA dehydrogenase / 3a,7a,12a-trihydroxy-5b-cholest-24-enoyl-CoA hydratase / enoyl-CoA hydratase 2: hsd17b4.
13. (24R,25R)-3alpha,7alpha,12alpha,24-Tetrahydroxy-5beta-cholestanoyl-CoA <=> 3alpha,7alpha,12alpha-Trihydroxy-5beta-24-oxocholestanoyl-CoA. (24R,25R)-3alpha,7alpha,12alpha,24-Tetrahydroxy-5beta-cholestanoyl-CoA + NAD+ <=> 3alpha,7alpha,12alpha-Trihydroxy-5beta-24-oxocholestanoyl-CoA + NADH + H+ (R04812, EC 1.1.1.-). Catalysed by (3R)-3-hydroxyacyl-CoA dehydrogenase / 3a,7a,12a-trihydroxy-5b-cholest-24-enoyl-CoA hydratase / enoyl-CoA hydratase 2: hsd17b4.
14. 3alpha,7alpha,12alpha-Trihydroxy-5beta-24-oxocholestanoyl-CoA <=> Choloyl-CoA. Propanoyl-CoA + Choloyl-CoA <=> CoA + 3alpha,7alpha,12alpha-Trihydroxy-5beta-24-oxocholestanoyl-CoA (R03719, EC 2.3.1.176). Catalysed by sterol carrier protein 2: scp2a.
15. Choloyl-CoA <=> Cholic acid. Choloyl-CoA + H2O <=> Cholic acid + CoA (R07296, EC 3.1.2.27). Catalysed by acyl-CoA thioesterase 8: acot8 (130571306).
16. From the product of step 2: 7alpha-Hydroxycholest-4-en-3-one <=> 7alpha-Hydroxy-5beta-cholestan-3-one. 7alpha-Hydroxy-5beta-cholestan-3-one + NADP+ <=> 7alpha-Hydroxycholest-4-en-3-one + NADPH + H+ (R04817, EC 1.3.1.3). Catalysed by 3-oxo-5-beta-steroid 4-dehydrogenase: 130551770.
17. 7alpha-Hydroxy-5beta-cholestan-3-one <=> 3alpha,7alpha-Dihydroxy-5beta-cholestane. Reaction R04818 or R04819. No gene is listed for this step.
18. 3alpha,7alpha-Dihydroxy-5beta-cholestane <=> 3alpha,7alpha,26-Trihydroxy-5beta-cholestane. Reaction R04806. No gene is listed for this step.
19. 3alpha,7alpha,26-Trihydroxy-5beta-cholestane <=> 3alpha,7alpha-Dihydroxy-5beta-cholestan-26-al. Reaction R08758. No gene is listed for this step.
